One subsystem of AGORA2 Salmonella enterica subsp enterica serovar Enteritidis str 648901 6 18, a genome-scale metabolic model of Salmonella enterica subsp enterica serovar Enteritidis str 648901 6 18, version 2.01: 193 reactions and 65 genes (part 1 of 2).

- 1-Alkenyl-2-acylglycerol + CDPcholine ⇌ Choline plasmalogen + CMP + H+ in the cytosol. CDPcholine:1-alkenyl-2-acylglycerol cholinephosphotransferase, encoded by WP_000039997.1.
- 1-alkyl-sn-glycerol 3-phosphate(1-) + Acetyl-CoA + H+ ⇌ 2-Acetyl-1-alkyl-sn-glycero-3-phosphate + CoA in the cytosol. Acetyl-CoA:1-alkyl-sn-glycero-3-phosphate 2-O-acetyltransferase, encoded by SEEE1616_RS34355 or WP_001263889.1.
- 14-methyl-hexa-decanoyl-ACP + CoA ⇌ acyl carrier protein + fa12coa,Anteiso-C17:0 CoA Anteisoheptadecanoyl-CoA in the cytosol. 14-methyl-hexa-decanoyl-ACP[acyl-carrier-protein] transferase (EC 2.3.1.180), encoded by SEEE1616_RS26065 or WP_000191342.1.
- 2-methylbutanoyl-CoA(4-) + acyl carrier protein ⇌ 2-methylbutanoyl-ACP,2-methylbutyryl-ACP + CoA in the cytosol. 2-methylbutanoyl-CoA[acyl-carrier-protein] transferase (EC 2.3.1.180), encoded by WP_000191342.1 or SEEE1616_RS26065.
- 12-methyl-tetra-decanoyl-ACP + CoA ⇌ acyl carrier protein + fa4coa,Anteiso-C15:0 CoA Anteisopentadecanoyl-CoA in the cytosol. 12-methyl-tetra-decanoyl-ACP[acyl-carrier-protein] transferase (EC 2.3.1.180), encoded by WP_000191342.1 or SEEE1616_RS26065.
- acyl carrier protein + isobutyryl-CoA(4-) ⇌ 2-methylpropionyl-ACP,isobutyryl-ACP + CoA in the cytosol. 2-methylpropionyl-CoA[acyl-carrier-protein] transferase (EC 2.3.1.180), encoded by WP_000191342.1 or SEEE1616_RS26065.
- 14-methyl-pentadecanoyl-ACP + CoA ⇌ acyl carrier protein + fa6coa,Iso-C16:0 CoA Isohexadecanoyl-CoA in the cytosol. 14-methyl-pentadecanoyl-ACP[acyl-carrier-protein] transferase (EC 2.3.1.180), encoded by WP_000191342.1 or SEEE1616_RS26065.
- 15-methyl-hexa-decanoyl-ACP + CoA ⇌ acyl carrier protein + fa11coa, Iso-C17:0 CoA Isoheptadecanoyl-CoA in the cytosol. 15-methyl-hexa-decanoyl-ACP[acyl-carrier-protein] transferase (EC 2.3.1.180), encoded by WP_000191342.1 or SEEE1616_RS26065.
- 13-methyl-tetra-decanoyl-ACP + CoA ⇌ acyl carrier protein + fa3coa,Iso-C15:0 CoA Isopentadecanoyl-CoA in the cytosol. 13-methyl-tetra-decanoyl-ACP[acyl-carrier-protein] transferase (EC 2.3.1.180), encoded by SEEE1616_RS26065 or WP_000191342.1.
- 12-methyl-tridecanoyl-ACP + CoA ⇌ acyl carrier protein + fa1coa,Iso-C14:0 CoA Isotetradecanoyl-CoA in the cytosol. 12-methyl-tridecanoyl-ACP[acyl-carrier-protein] transferase (EC 2.3.1.180), encoded by WP_000191342.1 or SEEE1616_RS26065.
- acyl carrier protein + Isovaleryl-CoA ⇌ 3-methylbutanoyl-ACP,isovaleryl-ACP + CoA in the cytosol. 3-methylbutanoyl-CoA[acyl-carrier-protein] transferase (EC 2.3.1.180), encoded by SEEE1616_RS26065 or WP_000191342.1.
- CoA + Palmitoyl-ACP (n-C16:0ACP) ⇌ acyl carrier protein + Palmitoyl-CoA (n-C16:0CoA) in the cytosol. hexadecanoyl-ACP[acyl-carrier-protein] transferase (EC 2.3.1.180), encoded by WP_000191342.1 or SEEE1616_RS26065.
- CoA + Octadecanoyl-ACP (n-C18:0ACP) ⇌ acyl carrier protein + Stearoyl-CoA (n-C18:0CoA) in the cytosol. stearyl-ACP[acyl-carrier-protein] transferase (EC 2.3.1.180), encoded by SEEE1616_RS26065 or WP_000191342.1.
- CoA + Myristoyl-ACP (n-C14:0ACP) ⇌ acyl carrier protein + Tetradecanoyl-CoA (n-C14:0CoA) in the cytosol. tetradecanoyl-ACP[acyl-carrier-protein] transferase (EC 2.3.1.180), encoded by SEEE1616_RS26065 or WP_000191342.1.
- 1-tetradecanoyl-sn-glycerol 3-phosphate + Tetradecanoyl-CoA (n-C14:0CoA) → CoA + 1,2-ditetradecanoyl-sn-glycerol 3-phosphate in the cytosol. myristoyl-1-acylglycerol-3-phosphate O-acyltransferase (EC 2.3.1.51), encoded by SEEE1616_RS36100 or WP_000965730.1.
- CTP + H+ + 1,2-ditetradecanoyl-sn-glycerol 3-phosphate → CDP-1,2-ditetradecanoylglycerol + Diphosphate in the cytosol. CDP-diacylglycerol synthetase (n-C14:0) (EC 2.7.7.41), encoded by SEEE1616_RS35255 or WP_000922422.1.
- CDP-1,2-ditetradecanoylglycerol + H2O → CMP + 2 H+ + 1,2-ditetradecanoyl-sn-glycerol 3-phosphate in the cytosol. CDP-Diacylglycerol pyrophostatase (n-C14:0) (EC 3.6.1.26), encoded by WP_000750762.1 or SEEE1616_RS43590.
- CDP-1,2-ditetradecanoylglycerol + Glycerol 3-phosphate → CMP + H+ + Phosphatidylglycerophosphate (ditetradecanoyl, n-C14:0) in the cytosol. Phosphatidylglycerol synthase (n-C14:0) (EC 2.7.8.5), encoded by WP_001160192.1 or SEEE1616_RS40395.
- H2O + Phosphatidylglycerophosphate (ditetradecanoyl, n-C14:0) → Phosphatidylglycerol (ditetradecanoyl, n-C14:0) + phosphate in the cytosol. phosphatidylglycerol phosphate phosphatase (n-C14:0) (EC 3.1.3.27), encoded by (SEEE1616_RS32135 or WP_000154063.1) or (SEEE1616_RS33560 or WP_000948651.1).
- 2 Phosphatidylglycerol (ditetradecanoyl, n-C14:0) ⇌ cardiolipin (tetratetradecanoyl, n-C14:0) + Glycerol in the cytosol. myristoyl-cardiolipin synthase (EC 2.7.8.-), encoded by SEEE1616_RS44395 or SEEE1616_RS42575.
- 2 Phosphatidylglycerol (dihexadecanoyl, n-C16:0) ⇌ cardiolipin (tetrahexadecanoyl, n-C16:0) + Glycerol in the cytosol. palmitoyl-cardiolipin synthase (EC 2.7.8.-), encoded by SEEE1616_RS42575 or SEEE1616_RS44395.
- 2 Phosphatidylglycerol (dioctadecanoyl, n-C18:0) ⇌ cardiolipin (tetraoctadecanoyl, n-C18:0) + Glycerol in the cytosol. stearoyl-cardiolipin synthase (EC 2.7.8.-), encoded by SEEE1616_RS42575 or SEEE1616_RS44395.
- 2 Phosphatidylglycerol (12-methyl-tetradecanoyl, anteiso-C15) ⇌ cardiolipin (12-methyl-tetradecanoyl, anteiso-C15) + Glycerol in the cytosol. anteisopentadecanoyl-cardiolipin synthase (EC 2.7.8.-), encoded by SEEE1616_RS42575 or SEEE1616_RS44395.
- 2 Phosphatidylglycerol (14-methyl-hexadecanoyl, anteiso-C17) ⇌ cardiolipin (14-methyl-hexadecanoyl, anteiso-C17) + Glycerol in the cytosol. anteisoheptadecanoyl-cardiolipin synthase (EC 2.7.8.-), encoded by SEEE1616_RS42575 or SEEE1616_RS44395.
- 2 Phosphatidylglycerol (12-methyltridecanoyl, iso-C14) ⇌ cardiolipin (12-methyl-tridecanoyl, iso-C14) + Glycerol in the cytosol. isotetradecanoyl-cardiolipin synthase (EC 2.7.8.-), encoded by SEEE1616_RS44395 or SEEE1616_RS42575.
- 2 Phosphatidylglycerol (13-methyltetradecanoyl, iso-C15) ⇌ cardiolipin (13-methyl-tetradecanoyl, iso-C15) + Glycerol in the cytosol. isopentadecanoyl-cardiolipin synthase (EC 2.7.8.-), encoded by SEEE1616_RS42575 or SEEE1616_RS44395.
- 2 Phosphatidylglycerol (14-methylpentadecanoyl, iso-C16) ⇌ cardiolipin (14-methyl-pentadecanoyl, iso-C16) + Glycerol in the cytosol. isohexadecanoyl-cardiolipin synthase (EC 2.7.8.-), encoded by SEEE1616_RS42575 or SEEE1616_RS44395.
- 2 Phosphatidylglycerol (15-methyl-hexadecanoyl, iso-C17) ⇌ cardiolipin (15-methyl-hexadecanoyl, iso-C17) + Glycerol in the cytosol. isoheptadecanoyl-cardiolipin synthase (EC 2.7.8.-), encoded by SEEE1616_RS42575 or SEEE1616_RS44395.
- Glycerol + NAD+ → glycerone + H+ + NADH in the cytosol. Glycerol dehydrogenase (EC 1.1.1.6), encoded by (SEEE1616_RS27280 or WP_000258844.1 or WP_000374031.1 or SEEE1616_RS28990 or SEEE1616_RS33440) or (SEEE1616_RS33440 or SEEE1616_RS28990 or WP_000374031.1 or WP_000258844.1 or SEEE1616_RS27280).
- ATP + Glycerol → ADP + Glycerol 3-phosphate + H+ in the cytosol. Glycerol Kinase (EC 2.7.1.30), encoded by WP_000136809.1 or SEEE1616_RS27160.
- Dodecanoyl-ACP (n-C12:0ACP) + Glycerol 3-phosphate → 1-acyl-sn-glycerol 3-phosphate(2-) + acyl carrier protein in the cytosol. glycerol-3-phosphate acyltransferase (C12:0) (EC 2.3.1.15), encoded by (WP_001272784.1 or SEEE1616_RS46210) or (SEEE1616_RS28335 and SEEE1616_RS35945).
- 1-acyl-sn-glycerol 3-phosphate(2-) + Dodecanoyl-ACP (n-C12:0ACP) → acyl carrier protein + 1,2-didodecanoyl-sn-glycerol 3-phosphate in the cytosol. 1-tetradecanoyl-sn-glycerol 3-phosphate O-acyltransferase (n-C12:0) (EC 2.3.1.51), encoded by WP_000965730.1 or SEEE1616_RS36100.
- CTP + H+ + 1,2-didodecanoyl-sn-glycerol 3-phosphate → CDP-1,2-didodecanoylglycerol + Diphosphate in the cytosol. CDP-diacylglycerol synthetase (n-C12:0) (EC 2.7.7.41), encoded by WP_000922422.1 or SEEE1616_RS35255.
- CDP-1,2-didodecanoylglycerol + H2O → CMP + 2 H+ + 1,2-didodecanoyl-sn-glycerol 3-phosphate in the cytosol. CDP-Diacylglycerol pyrophostatase (n-C12:0) (EC 3.6.1.26), encoded by SEEE1616_RS43590 or WP_000750762.1.
- CDP-1,2-didodecanoylglycerol + Glycerol 3-phosphate → CMP + H+ + Phosphatidylglycerophosphate (didodecanoyl, n-C12:0) in the cytosol. Phosphatidylglycerol synthase (n-C12:0) (EC 2.7.8.5), encoded by SEEE1616_RS40395 or WP_001160192.1.
- H2O + Phosphatidylglycerophosphate (didodecanoyl, n-C12:0) → Phosphatidylglycerol (didodecanoyl, n-C12:0) + phosphate in the cytosol. phosphatidylglycerol phosphate phosphatase (n-C14:0) (EC 3.1.3.27), encoded by (SEEE1616_RS32135 or WP_000154063.1) or (WP_000948651.1 or SEEE1616_RS33560).
- 1-acyl-sn-glycerol 3-phosphate(2-) + H2O → laurate + Glycerol 3-phosphate + H+ in the cytosol. Lysophospholipase L1 (2-acylglycerophosphotidate, n-C12:0) (EC 3.1.1.5), encoded by WP_000487682.1 or SEEE1616_RS34035.
- Glycerol 3-phosphate + Myristoyl-ACP (n-C14:0ACP) → 1-tetradecanoyl-sn-glycerol 3-phosphate + acyl carrier protein in the cytosol. glycerol-3-phosphate acyltransferase (C14:0) (EC 2.3.1.15), encoded by (WP_001272784.1 or SEEE1616_RS46210) or (SEEE1616_RS35945 and SEEE1616_RS28335).
- 1-tetradecanoyl-sn-glycerol 3-phosphate + Myristoyl-ACP (n-C14:0ACP) → acyl carrier protein + 1,2-ditetradecanoyl-sn-glycerol 3-phosphate in the cytosol. 1-tetradecanoyl-sn-glycerol 3-phosphate O-acyltransferase (n-C14:0) (EC 2.3.1.51), encoded by SEEE1616_RS36100 or WP_000965730.1.
- 1-tetradecanoyl-sn-glycerol 3-phosphate + H2O → Glycerol 3-phosphate + H+ + tetradecanoate (n-C14:0) in the cytosol. Lysophospholipase L1 (2-acylglycerophosphotidate, n-C14:0) (EC 3.1.1.5), encoded by WP_000487682.1 or SEEE1616_RS34035.
- Glycerol 3-phosphate + cis-tetradec-7-enoyl-[acyl-carrier protein] (n-C14:1) → 1-tetradec-7-enoyl-sn-glycerol 3-phosphate + acyl carrier protein in the cytosol. glycerol-3-phosphate acyltransferase (C14:1) (EC 2.3.1.15), encoded by (WP_001272784.1 or SEEE1616_RS46210) or (SEEE1616_RS35945 and SEEE1616_RS28335).
- 1-tetradec-7-enoyl-sn-glycerol 3-phosphate + cis-tetradec-7-enoyl-[acyl-carrier protein] (n-C14:1) → acyl carrier protein + 1,2-ditetradec-7-enoyl-sn-glycerol 3-phosphate in the cytosol. 1-tetradec-7-enoyl-sn-glycerol 3-phosphate O-acyltransferase (n-C14:1) (EC 2.3.1.51), encoded by SEEE1616_RS36100 or WP_000965730.1.
- CTP + H+ + 1,2-ditetradec-7-enoyl-sn-glycerol 3-phosphate → CDP-1,2-ditetradec-7-enoylglycerol + Diphosphate in the cytosol. CDP-diacylglycerol synthetase (n-C14:1) (EC 2.7.7.41), encoded by SEEE1616_RS35255 or WP_000922422.1.
- CDP-1,2-ditetradec-7-enoylglycerol + H2O → CMP + 2 H+ + 1,2-ditetradec-7-enoyl-sn-glycerol 3-phosphate in the cytosol. CDP-Diacylglycerol pyrophostatase (n-C14:1) (EC 3.6.1.26), encoded by SEEE1616_RS43590 or WP_000750762.1.
- CDP-1,2-ditetradec-7-enoylglycerol + Glycerol 3-phosphate → CMP + H+ + Phosphatidylglycerophosphate (ditetradec-7-enoyl, n-C14:1) in the cytosol. Phosphatidylglycerol synthase (n-C14:1) (EC 2.7.8.5), encoded by SEEE1616_RS40395 or WP_001160192.1.
- H2O + Phosphatidylglycerophosphate (ditetradec-7-enoyl, n-C14:1) → Phosphatidylglycerol (ditetradec-7-enoyl, n-C14:1) + phosphate in the cytosol. phosphatidylglycerol phosphate phosphatase (n-C14:1) (EC 3.1.3.27), encoded by (WP_000154063.1 or SEEE1616_RS32135) or (SEEE1616_RS33560 or WP_000948651.1).
- 1-tetradec-7-enoyl-sn-glycerol 3-phosphate + H2O → Glycerol 3-phosphate + H+ + tetradecenoate (n-C14:1) in the cytosol. Lysophospholipase L1 (2-acylglycerophosphotidate, n-C14:1) (EC 3.1.1.5), encoded by WP_000487682.1 or SEEE1616_RS34035.
- Glycerol 3-phosphate + Palmitoyl-ACP (n-C16:0ACP) → 1-hexadecanoyl-sn-glycerol 3-phosphate + acyl carrier protein in the cytosol. glycerol-3-phosphate acyltransferase (C16:0) (EC 2.3.1.15), encoded by (SEEE1616_RS46210 or WP_001272784.1) or (SEEE1616_RS28335 and SEEE1616_RS35945).
- 1-hexadecanoyl-sn-glycerol 3-phosphate + Palmitoyl-CoA (n-C16:0CoA) → CoA + 1,2-dihexadecanoyl-sn-glycerol 3-phosphate in the cytosol. palmitoyl-1-acylglycerol-3-phosphate O-acyltransferase (EC 2.3.1.51), encoded by WP_000965730.1 or SEEE1616_RS36100.
- CTP + H+ + 1,2-dihexadecanoyl-sn-glycerol 3-phosphate → CDP-1,2-dihexadecanoylglycerol + Diphosphate in the cytosol. CDP-diacylglycerol synthetase (n-C16:0) (EC 2.7.7.41), encoded by WP_000922422.1 or SEEE1616_RS35255.
- CDP-1,2-dihexadecanoylglycerol + H2O → CMP + 2 H+ + 1,2-dihexadecanoyl-sn-glycerol 3-phosphate in the cytosol. CDP-Diacylglycerol pyrophostatase (n-C16:0) (EC 3.6.1.26), encoded by SEEE1616_RS43590 or WP_000750762.1.
- CDP-1,2-dihexadecanoylglycerol + Glycerol 3-phosphate → CMP + H+ + Phosphatidylglycerophosphate (dihexadecanoyl, n-C16:0) in the cytosol. Phosphatidylglycerol synthase (n-C16:0) (EC 2.7.8.5), encoded by WP_001160192.1 or SEEE1616_RS40395.
- H2O + Phosphatidylglycerophosphate (dihexadecanoyl, n-C16:0) → Phosphatidylglycerol (dihexadecanoyl, n-C16:0) + phosphate in the cytosol. phosphatidylglycerol phosphate phosphatase (n-C16:0) (EC 3.1.3.27), encoded by (WP_000154063.1 or SEEE1616_RS32135) or (SEEE1616_RS33560 or WP_000948651.1).
- 1-hexadecanoyl-sn-glycerol 3-phosphate + Palmitoyl-ACP (n-C16:0ACP) → acyl carrier protein + 1,2-dihexadecanoyl-sn-glycerol 3-phosphate in the cytosol. 1-hexadecanoyl-sn-glycerol 3-phosphate O-acyltransferase (n-C16:0) (EC 2.3.1.51), encoded by WP_000965730.1 or SEEE1616_RS36100.
- 1-hexadecanoyl-sn-glycerol 3-phosphate + H2O → Glycerol 3-phosphate + H+ + Hexadecanoate (n-C16:0) in the cytosol. Lysophospholipase L1 (2-acylglycerophosphotidate, n-C16:0) (EC 3.1.1.5), encoded by WP_000487682.1 or SEEE1616_RS34035.
- Glycerol 3-phosphate + cis-hexadec-9-enoyl-[acyl-carrier protein] (n-C16:1) → 1-hexadec-9-enoyl-sn-glycerol 3-phosphate + acyl carrier protein in the cytosol. glycerol-3-phosphate acyltransferase (C16:1) (EC 2.3.1.15), encoded by (SEEE1616_RS46210 or WP_001272784.1) or (SEEE1616_RS28335 and SEEE1616_RS35945).
- 1-hexadec-9-enoyl-sn-glycerol 3-phosphate + cis-hexadec-9-enoyl-[acyl-carrier protein] (n-C16:1) → acyl carrier protein + 1,2-dihexadec-9-enoyl-sn-glycerol 3-phosphate in the cytosol. 1-hexadec-7-enoyl-sn-glycerol 3-phosphate O-acyltransferase (n-C16:1) (EC 2.3.1.51), encoded by SEEE1616_RS36100 or WP_000965730.1.
- CTP + H+ + 1,2-dihexadec-9-enoyl-sn-glycerol 3-phosphate → CDP-1,2-dihexadec-9-enoylglycerol + Diphosphate in the cytosol. CDP-diacylglycerol synthetase (n-C16:1) (EC 2.7.7.41), encoded by WP_000922422.1 or SEEE1616_RS35255.
- CDP-1,2-dihexadec-9-enoylglycerol + H2O → CMP + 2 H+ + 1,2-dihexadec-9-enoyl-sn-glycerol 3-phosphate in the cytosol. CDP-Diacylglycerol pyrophostatase (n-C16:1) (EC 3.6.1.26), encoded by SEEE1616_RS43590 or WP_000750762.1.
- CDP-1,2-dihexadec-9-enoylglycerol + Glycerol 3-phosphate → CMP + H+ + Phosphatidylglycerophosphate (dihexadec-9-enoyl, n-C16:1) in the cytosol. Phosphatidylglycerol synthase (n-C16:1) (EC 2.7.8.5), encoded by SEEE1616_RS40395 or WP_001160192.1.
- H2O + Phosphatidylglycerophosphate (dihexadec-9-enoyl, n-C16:1) → Phosphatidylglycerol (dihexadec-9-enoyl, n-C16:1) + phosphate in the cytosol. phosphatidylglycerol phosphate phosphatase (n-C16:1) (EC 3.1.3.27), encoded by (WP_000154063.1 or SEEE1616_RS32135) or (WP_000948651.1 or SEEE1616_RS33560).
- 1-hexadec-9-enoyl-sn-glycerol 3-phosphate + H2O → Glycerol 3-phosphate + H+ + Hexadecenoate (n-C16:1) in the cytosol. Lysophospholipase L1 (2-acylglycerophosphotidate, n-C16:1) (EC 3.1.1.5), encoded by SEEE1616_RS34035 or WP_000487682.1.
- Glycerol 3-phosphate + Octadecanoyl-ACP (n-C18:0ACP) → 1-octadecanoyl-sn-glycerol 3-phosphate + acyl carrier protein in the cytosol. glycerol-3-phosphate acyltransferase (C18:0) (EC 2.3.1.15), encoded by (SEEE1616_RS46210 or WP_001272784.1) or (SEEE1616_RS28335 and SEEE1616_RS35945).
- 1-octadecanoyl-sn-glycerol 3-phosphate + Stearoyl-CoA (n-C18:0CoA) → CoA + 1,2-dioctadecanoyl-sn-glycerol 3-phosphate in the cytosol. stearoyl-1-acylglycerol-3-phosphate O-acyltransferase (EC 2.3.1.51), encoded by SEEE1616_RS36100 or WP_000965730.1.
- CTP + H+ + 1,2-dioctadecanoyl-sn-glycerol 3-phosphate → CDP-1,2-dioctadecanoylglycerol + Diphosphate in the cytosol. CDP-diacylglycerol synthetase (n-C18:0) (EC 2.7.7.41), encoded by WP_000922422.1 or SEEE1616_RS35255.
- CDP-1,2-dioctadecanoylglycerol + H2O → CMP + 2 H+ + 1,2-dioctadecanoyl-sn-glycerol 3-phosphate in the cytosol. CDP-Diacylglycerol pyrophostatase (n-C18:0) (EC 3.6.1.26), encoded by WP_000750762.1 or SEEE1616_RS43590.
- CDP-1,2-dioctadecanoylglycerol + Glycerol 3-phosphate → CMP + H+ + Phosphatidylglycerophosphate (dioctadecanoyl, n-C18:0) in the cytosol. Phosphatidylglycerol synthase (n-C18:0) (EC 2.7.8.5), encoded by SEEE1616_RS40395 or WP_001160192.1.
- H2O + Phosphatidylglycerophosphate (dioctadecanoyl, n-C18:0) → Phosphatidylglycerol (dioctadecanoyl, n-C18:0) + phosphate in the cytosol. phosphatidylglycerol phosphate phosphatase (n-C18:0) (EC 3.1.3.27), encoded by (WP_000154063.1 or SEEE1616_RS32135) or (SEEE1616_RS33560 or WP_000948651.1).
- CDP-1,2-dioctadecanoylglycerol + L-serine → CMP + H+ + phosphatidylserine (dioctadecanoyl, n-C18:0) in the cytosol. Phosphatidylserine syntase (n-C18:0) (EC 2.7.8.8), no gene assigned.
- H+ + phosphatidylserine (dioctadecanoyl, n-C18:0) → CO2 + phosphatidylethanolamine (dioctadecanoyl, n-C18:0) in the cytosol. Phosphatidylserine decarboxylase (n-C18:0) (EC 4.1.1.65), encoded by SEEE1616_RS45675.
- 1-octadecanoyl-sn-glycerol 3-phosphate + Octadecanoyl-ACP (n-C18:0ACP) → acyl carrier protein + 1,2-dioctadecanoyl-sn-glycerol 3-phosphate in the cytosol. 1-octadecanoyl-sn-glycerol 3-phosphate O-acyltransferase (n-C18:0) (EC 2.3.1.51), encoded by WP_000965730.1 or SEEE1616_RS36100.
- 1-octadecanoyl-sn-glycerol 3-phosphate + H2O → Glycerol 3-phosphate + H+ + octadecanoate (n-C18:0) in the cytosol. Lysophospholipase L1 (2-acylglycerophosphotidate, n-C18:0) (EC 3.1.1.5), encoded by SEEE1616_RS34035 or WP_000487682.1.
- Glycerol 3-phosphate + cis-octadec-11-enoyl-[acyl-carrier protein] (n-C18:1) → 1-octadec-11-enoyl-sn-glycerol 3-phosphate + acyl carrier protein in the cytosol. glycerol-3-phosphate acyltransferase (C18:1) (EC 2.3.1.15), encoded by (WP_001272784.1 or SEEE1616_RS46210) or (SEEE1616_RS28335 and SEEE1616_RS35945).
- 1-octadec-11-enoyl-sn-glycerol 3-phosphate + cis-octadec-11-enoyl-[acyl-carrier protein] (n-C18:1) → acyl carrier protein + 1,2-dioctadec-11-enoyl-sn-glycerol 3-phosphate in the cytosol. 1-octadec-7-enoyl-sn-glycerol 3-phosphate O-acyltransferase (n-C18:1) (EC 2.3.1.51), encoded by SEEE1616_RS36100 or WP_000965730.1.
- CTP + H+ + 1,2-dioctadec-11-enoyl-sn-glycerol 3-phosphate → CDP-1,2-dioctadec-11-enoylglycerol + Diphosphate in the cytosol. CDP-diacylglycerol synthetase (n-C18:1) (EC 2.7.7.41), encoded by SEEE1616_RS35255 or WP_000922422.1.
- CDP-1,2-dioctadec-11-enoylglycerol + H2O → CMP + 2 H+ + 1,2-dioctadec-11-enoyl-sn-glycerol 3-phosphate in the cytosol. CDP-Diacylglycerol pyrophostatase (n-C18:1) (EC 3.6.1.26), encoded by SEEE1616_RS43590 or WP_000750762.1.
- CDP-1,2-dioctadec-11-enoylglycerol + Glycerol 3-phosphate → CMP + H+ + Phosphatidylglycerophosphate (dioctadec-11-enoyl, n-C18:1) in the cytosol. Phosphatidylglycerol synthase (n-C18:1) (EC 2.7.8.5), encoded by WP_001160192.1 or SEEE1616_RS40395.
- H2O + Phosphatidylglycerophosphate (dioctadec-11-enoyl, n-C18:1) → Phosphatidylglycerol (dioctadec-11-enoyl, n-C18:1) + phosphate in the cytosol. phosphatidylglycerol phosphate phosphatase (n-C18:1) (EC 3.1.3.27), encoded by (WP_000154063.1 or SEEE1616_RS32135) or (SEEE1616_RS33560 or WP_000948651.1).
- 1-octadec-11-enoyl-sn-glycerol 3-phosphate + H2O → Glycerol 3-phosphate + H+ + octadecenoate (n-C18:1) in the cytosol. Lysophospholipase L1 (2-acylglycerophosphotidate, n-C18:1) (EC 3.1.1.5), encoded by SEEE1616_RS34035 or WP_000487682.1.
- fa4coa,Anteiso-C15:0 CoA Anteisopentadecanoyl-CoA + Glycerol 3-phosphate + H+ → 1-anteisopentadecanoyl-sn-glycerol 3-phosphate (12-methyl-tetradecanoyl, anteiso-C15) + CoA in the cytosol. anteisopentadecanoyl-glycerol-3-phosphate O-acyltransferase (EC 2.3.1.15), encoded by (SEEE1616_RS46210 or WP_001272784.1) or (SEEE1616_RS28335 and SEEE1616_RS35945).
- 1-anteisopentadecanoyl-sn-glycerol 3-phosphate (12-methyl-tetradecanoyl, anteiso-C15) + fa4coa,Anteiso-C15:0 CoA Anteisopentadecanoyl-CoA → CoA + H+ + 1,2-dianteisopentadecanoyl-sn-glycerol 3-phosphate (12-methyl-tetradecanoyl, anteiso-C15) in the cytosol. anteisopentadecanoyl-1-acylglycerol-3-phosphate O-acyltransferase (EC 2.3.1.51), encoded by SEEE1616_RS36100 or WP_000965730.1.
- CTP + H+ + 1,2-dianteisopentadecanoyl-sn-glycerol 3-phosphate (12-methyl-tetradecanoyl, anteiso-C15) → CDP-1,2-dianteisopentadecanoylglycerol (12-methyl-tetradecanoyl, anteiso-C15) + Diphosphate in the cytosol. anteisopentadecanoyl-phosphatidate cytidylyltransferase (EC 2.7.7.41), encoded by WP_000922422.1 or SEEE1616_RS35255.
- CDP-1,2-dianteisopentadecanoylglycerol (12-methyl-tetradecanoyl, anteiso-C15) + Glycerol 3-phosphate → CMP + H+ + Phosphatidylglycerophosphate (12-methyl-tetradecanoyl, anteiso-C15) in the cytosol. anteisopentadecanoyl-CDPdiacylglycerolsn-glycerol-3-phosphate 3-phosphatidyltransferase (EC 2.7.8.5), encoded by WP_001160192.1 or SEEE1616_RS40395.
- H2O + Phosphatidylglycerophosphate (12-methyl-tetradecanoyl, anteiso-C15) → Phosphatidylglycerol (12-methyl-tetradecanoyl, anteiso-C15) + phosphate in the cytosol. anteisopentadecanoyl-Phosphatidylglycerophosphate phosphohydrolase (EC 3.1.3.27), encoded by (SEEE1616_RS32135 or WP_000154063.1) or (SEEE1616_RS33560 or WP_000948651.1).
- fa12coa,Anteiso-C17:0 CoA Anteisoheptadecanoyl-CoA + Glycerol 3-phosphate → 1-anteisoheptadecanoyl-sn-glycerol 3-phosphate (14-methyl-hexadecanoyl, anteiso-C17) + CoA in the cytosol. anteisoheptadecanoyl-glycerol-3-phosphate O-acyltransferase (EC 2.3.1.15), encoded by (WP_001272784.1 or SEEE1616_RS46210) or (SEEE1616_RS28335 and SEEE1616_RS35945).
- 1-anteisoheptadecanoyl-sn-glycerol 3-phosphate (14-methyl-hexadecanoyl, anteiso-C17) + fa12coa,Anteiso-C17:0 CoA Anteisoheptadecanoyl-CoA → CoA + 1,2-dianteisoheptadecanoyl-sn-glycerol 3-phosphate (14-methyl-hexadecanoyl, anteiso-C17) in the cytosol. anteisoheptadecanoyl-1-acylglycerol-3-phosphate O-acyltransferase (EC 2.3.1.51), encoded by SEEE1616_RS36100 or WP_000965730.1.
- CTP + H+ + 1,2-dianteisoheptadecanoyl-sn-glycerol 3-phosphate (14-methyl-hexadecanoyl, anteiso-C17) → CDP-1,2-dianteisoheptadecanoylglycerol (14-methyl-hexadecanoyl, anteiso-C17) + Diphosphate in the cytosol. anteisoheptadecanoyl-phosphatidate cytidylyltransferase (EC 2.7.7.41), encoded by WP_000922422.1 or SEEE1616_RS35255.
- CDP-1,2-dianteisoheptadecanoylglycerol (14-methyl-hexadecanoyl, anteiso-C17) + Glycerol 3-phosphate → CMP + H+ + Phosphatidylglycerophosphate (14-methyl-hexadecanoyl, anteiso-C17) in the cytosol. anteisoheptadecanoyl-CDPdiacylglycerolsn-glycerol-3-phosphate 3-phosphatidyltransferase (EC 2.7.8.5), encoded by SEEE1616_RS40395 or WP_001160192.1.
- H2O + Phosphatidylglycerophosphate (14-methyl-hexadecanoyl, anteiso-C17) → Phosphatidylglycerol (14-methyl-hexadecanoyl, anteiso-C17) + phosphate in the cytosol. anteisoheptadecanoyl-Phosphatidylglycerophosphate phosphohydrolase (EC 3.1.3.27), encoded by (SEEE1616_RS32135 or WP_000154063.1) or (WP_000948651.1 or SEEE1616_RS33560).
- CDP-1,2-dianteisoheptadecanoylglycerol (14-methyl-hexadecanoyl, anteiso-C17) + L-serine → CMP + H+ + Phosphatidylserine (14-methyl-hexadecanoyl, anteiso-C17) in the cytosol. anteisoheptadecanoyl-CDPdiacylglycerol-serine O-phosphatidyltransferase (EC 2.7.8.8), no gene assigned.
- H+ + Phosphatidylserine (14-methyl-hexadecanoyl, anteiso-C17) → CO2 + Phosphatidylethanolamine (14-methyl-hexadecanoyl, anteiso-C17) in the cytosol. anteisoheptadecanoyl-phosphatidylserine decarboxylase (EC 4.1.1.65), encoded by SEEE1616_RS45675.
- Glycerol 3-phosphate + H+ + fa1coa,Iso-C14:0 CoA Isotetradecanoyl-CoA → 1-isotetradecanoyl-sn-glycerol 3-phosphate (12-methyl-tridecanoyl, iso-C14) + CoA in the cytosol. isotetradecanoyl-glycerol-3-phosphate O-acyltransferase (EC 2.3.1.15), encoded by (WP_001272784.1 or SEEE1616_RS46210) or (SEEE1616_RS28335 and SEEE1616_RS35945).
- 1-isotetradecanoyl-sn-glycerol 3-phosphate (12-methyl-tridecanoyl, iso-C14) + fa1coa,Iso-C14:0 CoA Isotetradecanoyl-CoA → CoA + H+ + 1,2-diisotetradecanoyl-sn-glycerol 3-phosphate (12-methyl-tridecanoyl, iso-C14) in the cytosol. isotetradecanoyl-1-acylglycerol-3-phosphate O-acyltransferase (EC 2.3.1.51), encoded by WP_000965730.1 or SEEE1616_RS36100.
- CTP + H+ + 1,2-diisotetradecanoyl-sn-glycerol 3-phosphate (12-methyl-tridecanoyl, iso-C14) → CDP-1,2-diisotetradecanoylglycerol (12-methyl-tridecanoyl, iso-C14) + Diphosphate in the cytosol. isotetradecanoyl-phosphatidate cytidylyltransferase (EC 2.7.7.41), encoded by SEEE1616_RS35255 or WP_000922422.1.
- CDP-1,2-diisotetradecanoylglycerol (12-methyl-tridecanoyl, iso-C14) + Glycerol 3-phosphate → CMP + H+ + Phosphatidylglycerophosphate (12-methyltridecanoyl, iso-C14) in the cytosol. isotetradecanoyl-CDPdiacylglycerolsn-glycerol-3-phosphate 3-phosphatidyltransferase (EC 2.7.8.5), encoded by SEEE1616_RS40395 or WP_001160192.1.

Subsystem: Glycerophospholipid metabolism